Transport in an organism or community that the file does not name
Subsystem of iGC535_Phenol (cristalzucsd/Nitrosomonaseuropaea), a genome-scale metabolic model of an organism or community that the file does not name. It holds 26 reactions and 17 genes.
The model file names no subsystems; reactions are grouped by the subsystem or pathway that their identifiers have in BiGG, VMH, KEGG or MetaCyc, so a group may be only a fragment of its pathway.

reaction | equation | compartment | EC | gene rule | PMID
rxn14010 | 2 H+ [cytosol] + Ammonium [periplasm] + O2 [periplasm] + Ubiquinol-8 [cytosol] -> H2O [periplasm] + 3 H+ [periplasm] + Hydroxylamine [periplasm] + Ubiquinone-8 [cytosol] | several | - | ALW85_RS04935 and ALW85_RS04940 and ALW85_RS04945 and ALW85_RS07390 and ALW85_RS10745 and ALW85_RS10750 and ALW85_RS10755 | -
Hidroxilamine oxidase | 4 cytochrome c554 [cytosol] + H2O [periplasm] + Hydroxylamine [periplasm] -> 4 cytochrome c554 [periplasm] + 5 H+ [periplasm] + nitrite [periplasm] | several | - | ALW85_RS05030 and ALW85_RS10645 and ALW85_RS12195 | -
Cytochrome exchange | Membrane Cytochrome c522 oxidized [cytosol] + cytochrome c554 [periplasm] -> Membrane Cytochrome c522 reduced [cytosol] + cytochrome c554 [cytosol] | several | - | - | -
Ubiquinol Synthase | 2 Membrane Cytochrome c522 reduced [cytosol] + 2 H+ [periplasm] + Ubiquinone-8 [cytosol] -> 2 Membrane Cytochrome c522 oxidized [cytosol] + Ubiquinol-8 [cytosol] | several | - | ALW85_RS03560 | -
hydroxylamine:ubiquinone oxidoreductase | cytochrome c554 [cytosol] + H2O [periplasm] + Nitric oxide [periplasm] -> cytochrome c554 [periplasm] + 2 H+ [periplasm] + nitrite [periplasm] | several | 1.7.3.4 | ALW85_RS05030 and ALW85_RS05790 and ALW85_RS10645 and ALW85_RS12195 | -
Hydroxylamine transport (diffusion) | Hydroxylamine [cytosol] <-> Hydroxylamine [periplasm] | several | - | - | -
Hydroxylamine transport via diffusion (extracellular to periplasm) | Hydroxylamine [extracellular space] <-> Hydroxylamine [periplasm] | several | - | - | -
Uaagmda transport (periplasm) | Undecaprenyl-diphospho-N-acetylmuramoyl-(N-acetylglucosamine)-L-ala-D-glu-meso-2,6-diaminopimeloyl-D-ala-D-ala [extracellular space] <-> Undecaprenyl-diphospho-N-acetylmuramoyl-(N-acetylglucosamine)-L-ala-D-glu-meso-2,6-diaminopimeloyl-D-ala-D-ala [periplasm] | several | - | - | -
Uaagmda transport (periplasm) | Undecaprenyl-diphospho-N-acetylmuramoyl-(N-acetylglucosamine)-L-ala-D-glu-meso-2,6-diaminopimeloyl-D-ala-D-ala [periplasm] <-> Undecaprenyl-diphospho-N-acetylmuramoyl-(N-acetylglucosamine)-L-ala-D-glu-meso-2,6-diaminopimeloyl-D-ala-D-ala [cytosol] | several | - | - | -
Methane oxidation | Methane [periplasm] + O2 [periplasm] + Ubiquinol-8 [cytosol] -> H2O [periplasm] + Methanol [periplasm] + Ubiquinone-8 [cytosol] | several | - | ALW85_RS04935 and ALW85_RS04940 and ALW85_RS04945 and ALW85_RS10745 and ALW85_RS10750 and ALW85_RS10755 | -
Benzene transport via diffusion extracellular to periplasm | Benzene [extracellular space] <-> Benzene [periplasm] | several | - | - | -
Benzene oxidation | Benzene [periplasm] + O2 [periplasm] + Ubiquinol-8 [cytosol] -> H2O [periplasm] + Phenol [periplasm] + Ubiquinone-8 [cytosol] | several | - | ALW85_RS04935 and ALW85_RS04940 and ALW85_RS04945 and ALW85_RS10745 and ALW85_RS10750 and ALW85_RS10755 | -
Phenol oxidation | O2 [periplasm] + Phenol [periplasm] + Ubiquinol-8 [cytosol] -> H2O [periplasm] + Hydroquinone [periplasm] + Ubiquinone-8 [cytosol] | several | - | ALW85_RS04935 and ALW85_RS04940 and ALW85_RS04945 and ALW85_RS10745 and ALW85_RS10750 and ALW85_RS10755 | -
Hydroquinone transport via diffusion (extra-organism to periplasm) | Hydroquinone [periplasm] <-> Hydroquinone [extracellular space] | several | - | - | -
Toluene monooxygenase | O2 [periplasm] + Ubiquinol-8 [cytosol] + Toluene [periplasm] -> Benzyl alcohol [periplasm] + H2O [periplasm] + Ubiquinone-8 [cytosol] | several | - | - | -
Benzyl alcohol dehydrogenase amo | Benzyl alcohol [periplasm] + O2 [periplasm] + Ubiquinol-8 [cytosol] -> Benzaldehyde [periplasm] + 2 H2O [periplasm] + Ubiquinone-8 [cytosol] | several | - | ALW85_RS04935 and ALW85_RS04940 and ALW85_RS04945 and ALW85_RS10745 and ALW85_RS10750 and ALW85_RS10755 | -
Chlorobenzene transport via diffusion (extracellular to periplasm) | Chlorobenzene [extracellular space] <-> Chlorobenzene [periplasm] | several | - | - | -
Chlorobenzene oxidation | Chlorobenzene [periplasm] + O2 [periplasm] + Ubiquinol-8 [cytosol] -> 4-Chlorophenol [periplasm] + H2O [periplasm] + Ubiquinone-8 [cytosol] | several | - | ALW85_RS10745 and ALW85_RS10750 and ALW85_RS10755 and ALW85_RS04940 and ALW85_RS04945 and ALW85_RS07390 and ALW85_RS04935 | -
Chlorophenol transport via diffusion (extracellular to periplasm) | 4-Chlorophenol [extracellular space] <-> 4-Chlorophenol [periplasm] | several | - | - | -
Naphthalene transport via diffusion (extracellular to periplasm) | Naphthalene [extracellular space] <-> Naphthalene [periplasm] | several | - | - | -
Naphthalene oxidation | Naphthalene [periplasm] + O2 [periplasm] + Ubiquinol-8 [cytosol] -> 2-Naphthol [periplasm] + H2O [periplasm] + Ubiquinone-8 [cytosol] | several | - | ALW85_RS10745 and ALW85_RS10750 and ALW85_RS10755 and ALW85_RS04940 and ALW85_RS04945 and ALW85_RS07390 and ALW85_RS04935 | -
2-Naphthol transport via diffusion (extracellular to periplasm) | 2-Naphtol [extracellular space] <-> 2-Naphthol [periplasm] | several | - | - | -
Naphthalene oxidation | Naphthalene [periplasm] + O2 [periplasm] + Ubiquinol-8 [cytosol] -> 1-Naphthol [periplasm] + H2O [periplasm] + Ubiquinone-8 [cytosol] | several | - | ALW85_RS10745 and ALW85_RS10750 and ALW85_RS10755 and ALW85_RS04940 and ALW85_RS04945 and ALW85_RS07390 and ALW85_RS04935 | -
1-Naphthol transport via diffusion (extracellular to periplasm) | 1-Naphtol [extracellular space] <-> 1-Naphthol [periplasm] | several | - | - | -
Cytochrome c552 oxidase | 2 Cytochrome c552 reduced [periplasm] + 4 H+ [cytosol] + 0.5 O2 [cytosol] -> 2 Cytochrome c552 oxidized [periplasm] + H2O [cytosol] + 2 H+ [periplasm] | several | - | ALW85_RS05280 or (ALW85_RS05295 and ALW85_RS05300) | -
CytCbc1 reductase using ubiquinol-8 | 2 Cytochrome c552 oxidized [periplasm] + Ubiquinol-8 [cytosol] -> 2 Cytochrome c552 reduced [periplasm] + 2 H+ [periplasm] + Ubiquinone-8 [cytosol] | several | - | ALW85_RS04225 and ALW85_RS04230 | -

Genes: ALW85_RS04935, ALW85_RS04940, ALW85_RS04945, ALW85_RS07390, ALW85_RS10745, ALW85_RS10750, ALW85_RS10755, ALW85_RS05030, ALW85_RS10645, ALW85_RS12195, ALW85_RS05790, ALW85_RS05280, ALW85_RS05295, ALW85_RS05300, ALW85_RS04225, ALW85_RS04230, ALW85_RS03560